KBase model GCF_000348725.1: Lipopolysaccharide biosynthesis
Organism: Pseudobdellovibrio exovorus JSS
18 reactions and 11 genes.
The model file names no subsystems; reactions are grouped by the subsystem or pathway that their identifiers have in BiGG, VMH, KEGG or MetaCyc, so a group may be only a fragment of its pathway.

reaction | equation | compartment | EC | gene rule | PMID
rxn02331_c0: phosphoenolpyruvate:D-arabinose-5-phosphate C-(1-carboxyvinyl)transferase (phosphate-hydrolysing, 2-carboxy-2-oxoethyl-forming) | H2O + Phosphoenolpyruvate + D-Arabinose5-phosphate → Phosphate + 3-Deoxy-D-manno-octulosonate8-phosphate | cytosol | 2.5.1.55, 4.1.2.16 | A11Q_RS09455 | -
rxn02404_c0: 3-Deoxy-D-manno-octulosonate-8-phosphate 8-phosphohydrolase | H2O + 3-Deoxy-D-manno-octulosonate8-phosphate → Phosphate + KDO | cytosol | 3.1.3.45 | A11Q_RS03630 | -
rxn02405_c0: CTP:3-deoxy-D-manno-octulosonate cytidylyltransferase | CTP + KDO → PPi + H+ + CMP-KDO | cytosol | 2.7.7.38 | A11Q_RS03615 | -
rxn03439_c0: CMP-3-deoxy-D-manno-oct-2-ulosonate:(KDO)-lipid IVA 3-deoxy-D-manno-oct-2-ulosonate transferase | CMP-KDO + KDO-lipid IV(A) → CMP + H+ + kdo2-lipid iva | cytosol | 2.4.99.13 | - | -
rxn06865_c0: Endotoxin Synthesis (lauroyl transferase) | kdo2-lipid iva + Dodecanoyl-ACP → Lauroyl-KDO2-lipid IV(A) + ACP | cytosol | 2.3.1.-, 2.3.1.241 | A11Q_RS04630 | -
rxn06848_c0: Endotoxin Synthesis (myristoyl transferase) | Lauroyl-KDO2-lipid IV(A) + Myristoyl-ACP → kdo2-lipid a + ACP | cytosol | 2.3.1.- | - | -
rxn03182_c0: CMP-3-deoxy-D-manno-oct-2-ulosonate:lipid IVA 3-deoxy-D-manno-oct-2-ulosonate transferase | CMP-KDO + Lipid IV(A) → CMP + H+ + KDO-lipid IV(A) | cytosol | 2.4.99.12 | - | -
rxn06729_c0: (R)-3-Hydroxytetradecanoly-[acyl-carrier-protein]:UDP-N-acetyl-glucosamine 3-O-(3-hydroxytetradecanoyl)transferase | UDP-N-acetylglucosamine + H+ + HMA → UDP-3-O-(beta-hydroxymyristoyl)-N-acetylglucosamine + ACP | cytosol | 2.3.1.129 | A11Q_RS04610 | -
rxn03146_c0: UDP-3-O-[(3R)-3-hydroxymyristoyl]-N-acetylglucosamine amidohydrolase | H2O + UDP-3-O-(beta-hydroxymyristoyl)-N-acetylglucosamine ⇌ Acetate + UDP-3-O-(beta-hydroxymyristoyl)-D-glucosamine | cytosol | 3.5.1.108 | A11Q_RS04865 | -
rxn06723_c0: (3R)-3-hydroxymyristoyl-[acyl-carrier protein]:UDP-3-O-[(3R)-3-hydroxymyristoyl]-alpha-D-glucosamine N-acetyltransferase | UDP-3-O-(beta-hydroxymyristoyl)-D-glucosamine + HMA → UDP-2,3-bis(3-hydroxytetradecanoyl)glucosamine + ACP | cytosol | 2.3.1.191 | A11Q_RS03940 | -
rxn03159_c0: UDP-2,3-bis(3-hydroxytetradecanoyl)glucosamine:2,3-bis-(3-hydroxytetradecanoyl)-alpha-D-glucosaminyl-1-phosphate 2,3-bis(3-hydroxytetradecanoyl)-glucosaminyltransferase | UDP-2,3-bis(3-hydroxytetradecanoyl)glucosamine + Lipid X ⇌ UDP + Lipid A disaccharide | cytosol | 2.4.1.182 | A11Q_RS04620 | -
rxn03181_c0: ATP:2,3,2',3'-tetrakis(3-hydroxytetradecanoyl)-D-glucosaminyl-beta-D-1,6-glucosaminyl-alpha-phosphate 4-O'-phosphotransferase | ATP + Lipid A disaccharide ⇌ ADP + H+ + Lipid IV(A) | cytosol | 2.7.1.130 | A11Q_RS04625 | -
rxn03130_c0: UDP-2,3-bis[(3R)-3-hydroxymyristoyl]-alpha-D-glucosamine 2,3-bis[(3R)-3-hydroxymyristoyl]-beta-D-glucosaminyl 1-phosphate phosphohydrolase | H2O + UDP-2,3-bis(3-hydroxytetradecanoyl)glucosamine → 2 H+ + UMP + Lipid X | cytosol | 3.6.1.54 | A11Q_RS10110 | -
rxn03917_c0: D-glycero-beta-D-manno-heptose-7-phosphate aldose-ketose-isomerase | Sedoheptulose7-phosphate → D-Glycero-D-manno-heptose7-phosphate | cytosol | 5.3.1.28 | - | -
rxn03918_c0: ATP:D-glycero-beta-D-manno-heptose 7-phosphate 1-phosphotransferase | ATP + D-Glycero-D-manno-heptose7-phosphate → ADP + H+ + D-Glycero-D-manno-heptose1-7-bisphosphate | cytosol | 2.7.1.167 | - | -
rxn03919_c0: D-glycero-beta-D-manno-heptose 1,7-bisphosphate 7-phosphohydrolase | H2O + D-Glycero-D-manno-heptose1-7-bisphosphate → Phosphate + D-Glycero-D-manno-heptose1-phosphate | cytosol | 3.1.3.82 | - | -
rxn03916_c0: ATP:D-glycero-beta-D-manno-heptose 1-phosphate adenylyltransferase | ATP + D-Glycero-D-manno-heptose1-phosphate → PPi + ADP-D-glycero-D-manno-heptose | cytosol | 2.7.7.70 | - | -
rxn03511_c0: ADP-D-glycero-D-manno-heptose 6-epimerase | ADP-D-glycero-D-manno-heptose ⇌ ADP-L-glycero-D-manno-heptose | cytosol | 5.1.3.20 | A11Q_RS11305 | -

Genes: A11Q_RS04625, A11Q_RS09455, A11Q_RS03630, A11Q_RS04620, A11Q_RS03940, A11Q_RS04865, A11Q_RS03615, A11Q_RS04630, A11Q_RS04610, A11Q_RS10110, A11Q_RS11305